Porphyrin metabolism in Homo sapiens
Subsystem of blankName (saracardoso/Metabolic_Models), a genome-scale metabolic model of Homo sapiens. It holds 18 reactions and 18 genes.

- 2-amino-3-oxoadipate + H+ -> 5-aminolevulinate + CO2 in the mitochondria. MAR04657 (EC 2.3.1.37), encoded by ALAS1 or ALAS2 or CPNE7. PMID 7592562. KEGG R02270.
- 2 5-aminolevulinate -> H+ + 2 H2O + porphobilinogen in the cytosol. MAR04744 (EC 4.2.1.24), encoded by ALAD. PMID 15144063, 2394940. Rhea 24065, 24064; KEGG R00036; MetaNetX MNXR103095.
- H2O + 4 porphobilinogen -> 4 H+ + hydroxymethylbilane + 4 NH3 in the cytosol. MAR04746 (EC 2.5.1.61), encoded by HMBS. PMID 1418238. Rhea 13186, 13185; KEGG R00084; MetaNetX MNXR100658.
- hydroxymethylbilane -> H2O + uroporphyrinogen III in the cytosol. MAR04748 (EC 4.2.1.75), encoded by UROS. PMID 3138984, 6466301, 7092213. Rhea 18966, 18965; KEGG R03165; MetaNetX MNXR105139.
- 4 H+ + uroporphyrinogen III -> 4 CO2 + coproporphyrinogen III in the cytosol. MAR04750 (EC 4.1.1.37), encoded by UROD. Rhea 19866, 19865; KEGG R03197; MetaNetX MNXR105140.
- coproporphyrinogen III + 2 H+ + O2 -> 2 CO2 + 2 H2O + protoporphyrinogen IX in the cytosol. MAR04752 (EC 1.3.3.3), encoded by CPOX. PMID 11248690, 16176984, 16239244. Rhea 18258, 18257; KEGG R03220; MetaNetX MNXR96880.
- 3 O2 + protoporphyrinogen IX -> 3 H2O2 + protoporphyrin in the cytosol. MAR04757 (EC 1.3.3.4), encoded by PPOX. KEGG R03222; MetaNetX MNXR103128. Closed in the default model.
- coproporphyrin III + 6 H+ <-> coproporphyrinogen III in the cytosol. MAR04770, no gene assigned. PMID 11281297.
- 6 H+ + uroporphyrin I <-> uroporphyrinogen III in the cytosol. MAR04769, no gene assigned. PMID 11281297.
- H2O + uroporphyrinogen I <-> hydroxymethylbilane in the cytosol. MAR04771, no gene assigned. KEGG R03166; MetaNetX MNXR105136.
- 3 O2 + protoporphyrinogen IX -> 3 H2O2 + protoporphyrin in the mitochondria. MAR04755 (EC 1.3.3.4), encoded by PPOX. PMID 14535846, 16621625, 9578577. KEGG R03222; MetaNetX MNXR103128, MNXR103132. Closed in the default model.
- Fe2+ [mitochondria] + protoporphyrin [mitochondria] -> 2 H+ [cytosol] + heme [mitochondria]. MAR04758 (EC 4.99.1.1), encoded by FECH. PMID 11175906, 11215517, 11853551, 11947230, 1624416, 182145, 2310748, 3196293, 3702737, 406931, 6425295, 7309736, 8818224, 9712849, 9808757. Rhea 22586, 22584; KEGG R00310; MetaNetX MNXR99471. Closed in the default model.
- biliverdin + H+ + NADH -> bilirubin + NAD+ in the cytosol. MAR04764 (EC 1.3.1.24), encoded by BLVRB or BLVRA. KEGG R02391; MetaNetX MNXR96260.
- 4 H+ + uroporphyrinogen I -> 4 CO2 + coproporphyrinogen I in the cytosol. MAR04772 (EC 4.1.1.37), encoded by UROD. PMID 17360334. Rhea 31240, 31239; KEGG R04972; MetaNetX MNXR105141, MNXR105381.
- coproporphyrin I + 6 H+ <-> coproporphyrinogen I in the cytosol. MAR04773, no gene assigned. PMID 11281297. MetaNetX MNXR103784.
- biliverdin + H+ + NADPH -> bilirubin + NADP+ in the cytosol. MAR08634 (EC 1.5.1.30, 1.3.1.24), encoded by BLVRB or BLVRA. KEGG R02393; MetaNetX MNXR96259.
- 4 Fe2+ + 4 H+ + O2 -> 4 Fe3+ + 2 H2O in the extracellular. MAR03991 (EC 1.16.3.1), encoded by CP or HPS3 or FXN or FTH1 or FTMT. PMID 16405854, 2154449, 9162052, 9722559. KEGG R00078; MetaNetX MNXR99561.
- ascorbate + 2 Fe3+ -> dehydroascorbic acid + 2 Fe2+ + 2 H+ in the extracellular. MAR06395 (EC 1.-.-.-), encoded by CYBRD1. MetaNetX MNXR99523. Closed in the default model.